Tropane, piperidine and pyridine alkaloid biosynthesis in Pantoea ananatis (strain AJ13355)
Subsystem of Path2Models BMID000000142210, a genome-scale metabolic model of Pantoea ananatis (strain AJ13355). It holds 2 reactions and 2 genes.
The model assigns no subsystems; reactions are grouped by the KEGG pathway of their KEGG reaction, so a group may be only a fragment of its pathway. Arrows are two-way because the pipeline did not curate directions.

1. L-Phenylalanine:2-oxoglutarate aminotransferase, EC 2.6.1.1, 2.6.1.24, 2.6.1.42, 2.6.1.5, 2.6.1.57, 2.6.1.58, 2.6.1.60, 2.6.1.7, 2.6.1.9
   2-oxoglutarate + L-phenylalanine <-> keto-phenylpyruvate + L-glutamate  (intracellular)
   Genes: PAJ_3427 or PAJ_1766

2. L-phenylalanine:pyruvate aminotransferase, EC 2.6.1.58
   pyruvate + L-phenylalanine <-> keto-phenylpyruvate + L-alanine zwitterion  (intracellular)
   Genes: PAJ_1766 or PAJ_3427